One subsystem of reduced_model_S34 (LewisLabUCSD/iCHO3K), a genome-scale metabolic model of an organism or community that the file does not name: 321 reactions and 82 genes (part 1 of 2).

1. 11-deoxycorticosterone intracellular transport
   11-deoxycorticosterone [cytosol] ⇌ 11-deoxycorticosterone [mitochondrion]

2. transport of 3aib D into mitochondria
   d-3-amino-isobutanoate [cytosol] ⇌ d-3-amino-isobutanoate [mitochondrion]

3. 3-methyl-2-oxobutanoate mitochondrial transport via proton symport
   H+ [cytosol] + 3-methyl-2-oxobutanoate [cytosol] ⇌ H+ [mitochondrion] + 3-methyl-2-oxobutanoate [mitochondrion]

4. 3-Methyl-2-oxopentanoate mitochondrial transport via proton symport
   H+ [cytosol] + (s)-3-methyl-2-oxopentanoate [cytosol] ⇌ H+ [mitochondrion] + (s)-3-methyl-2-oxopentanoate [mitochondrion]

5. 4-methyl-2-oxopentanoate mitochondrial transport via proton symport
   H+ [cytosol] + 4-methyl-2-oxopentanoate [cytosol] ⇌ H+ [mitochondrion] + 4-methyl-2-oxopentanoate [mitochondrion]

6. 4-methylpentanal transport (mitochondria)
   4-methylpentanal [cytosol] ⇌ 4-methylpentanal [mitochondrion]

7. Transport of 5, 8, 11, 14, 17-Eicosapentenoic Acid, Mitochondrial
   H+ [cytosol] + 5,8,11,14,17-eicosapentenoic acid [mitochondrion] → H+ [mitochondrion] + 5,8,11,14,17-eicosapentenoic acid [cytosol]
   Genes: Ucp1

8. Acetoacetate mitochondrial transport via H+ symport
   H+ [cytosol] + acetoacetate [cytosol] ⇌ H+ [mitochondrion] + acetoacetate [mitochondrion]
   Genes: Slc16a1

9. acetaldehyde mitochondrial diffusion
   acetaldehyde [mitochondrion] ⇌ acetaldehyde [cytosol]

10. acetone mitochondrial transport via proton symport
   H+ [cytosol] + Acetone [cytosol] ⇌ H+ [mitochondrion] + Acetone [mitochondrion]
   Genes: Slc16a1

11. O-acetylcarnintine transport into mitochondria via diffusion
   o acetylcarnitine c9h17no4 [cytosol] → o acetylcarnitine c9h17no4 [mitochondrion]
   Genes: Slc25a20

12. Mitochondrial Carrier (Mc) Tcdb:2.A.29.8.3
   o acetylcarnitine c9h17no4 [cytosol] + l-carnitine [mitochondrion] ⇌ o acetylcarnitine c9h17no4 [mitochondrion] + l-carnitine [cytosol]
   Genes: Slc25a20

13. HMR 2603
   l-carnitine [cytosol] + Lauroylcarnitine [mitochondrion] ⇌ l-carnitine [mitochondrion] + Lauroylcarnitine [cytosol]
   Genes: Slc25a20

14. L-carnitine transport out of mitochondria via diffusion
   l-carnitine [mitochondrion] → l-carnitine [cytosol]
   Genes: Slc25a20

15. HMR_2606
   l-carnitine [cytosol] + tridecanoylcarnitine [mitochondrion] ⇌ l-carnitine [mitochondrion] + tridecanoylcarnitine [cytosol]
   Genes: Slc25a20

16. Carnitine O-Acetyltransferase
   CoA + Lauroylcarnitine ⇌ l-carnitine + dodecanoyl-coa (n-c12:0coa)  (mitochondrion)
   Genes: Crat or Cpt2

17. Carnitine O-Acetyltransferase
   CoA + tridecanoylcarnitine ⇌ l-carnitine + tridecanoyl coenzyme a  (mitochondrion)
   Genes: Crat or Cpt2

18. HMR 2609
   l-carnitine [cytosol] + tetradecanoylcarnitine [mitochondrion] ⇌ l-carnitine [mitochondrion] + tetradecanoylcarnitine [cytosol]
   Genes: Slc25a20

19. Carnitine O-Acetyltransferase
   2 H+ + l-carnitine + 9e-tetradecenoyl coenzyme a ⇌ CoA + tetradecanoylcarnitine  (mitochondrion)
   Genes: Crat or Cpt2

20. HMR_2616
   l-carnitine [cytosol] + tetradecenoylcarnitine(7) [mitochondrion] ⇌ l-carnitine [mitochondrion] + tetradecenoylcarnitine(7) [cytosol]
   Genes: Slc25a20

21. Carnitine O-Acetyltransferase
   l-carnitine + cis-7-tetradecenoyl-CoA ⇌ CoA + tetradecenoylcarnitine(7)  (mitochondrion)
   Genes: Crat or Cpt2

22. HMR 2621
   l-carnitine [cytosol] + tetradecenoylcarnitine(9) [mitochondrion] ⇌ l-carnitine [mitochondrion] + tetradecenoylcarnitine(9) [cytosol]
   Genes: Slc25a20

23. Carnitine O-Acetyltransferase
   l-carnitine + (5Z)-tetradecenoyl-CoA(4-) ⇌ CoA + tetradecenoylcarnitine(9)  (mitochondrion)
   Genes: Crat or Cpt2

24. HMR 2624
   l-carnitine [cytosol] + pendtadenoyl carnitine [mitochondrion] ⇌ l-carnitine [mitochondrion] + pendtadenoyl carnitine [cytosol]
   Genes: Slc25a20

25. HMR 2634
   l-carnitine [cytosol] + trans-hexadec-2-enoyl carnitine [mitochondrion] ⇌ l-carnitine [mitochondrion] + trans-hexadec-2-enoyl carnitine [cytosol]
   Genes: Slc25a20

26. Carnitine O-Acetyltransferase
   l-carnitine + 7z-hexadecenoyl coenzyme a ⇌ CoA + trans-hexadec-2-enoyl carnitine  (mitochondrion)
   Genes: Crat or Cpt2

27. HMR 2644
   l-carnitine [cytosol] + heptadecanoyl carnitine [mitochondrion] ⇌ l-carnitine [mitochondrion] + heptadecanoyl carnitine [cytosol]
   Genes: Slc25a20

28. HMR_2655
   l-carnitine [cytosol] + stearoylcarnitine [mitochondrion] ⇌ l-carnitine [mitochondrion] + stearoylcarnitine [cytosol]
   Genes: Slc25a20

29. Carnitine O-Acetyltransferase
   l-carnitine + 13z-octadecenoyl coenzyme a ⇌ CoA + octadecenoyl carnitine  (mitochondrion)
   Genes: Crat or Cpt2

30. Mitochondrial Carrier (Mc) Tcdb:2.A.29.8.3
   l-carnitine [mitochondrion] + octadecenoyl carnitine [cytosol] ⇌ l-carnitine [cytosol] + octadecenoyl carnitine [mitochondrion]
   Genes: Slc25a20

31. HMR 2661
   l-carnitine [cytosol] + Vaccenyl carnitine [mitochondrion] ⇌ l-carnitine [mitochondrion] + Vaccenyl carnitine [cytosol]
   Genes: Slc25a20

32. Carnitine O-Acetyltransferase
   CoA + Vaccenyl carnitine ⇌ l-carnitine + cis-vaccenoyl CoA  (mitochondrion)
   Genes: Crat or Cpt2

33. HMR 2667
   l-carnitine [mitochondrion] + elaidic carnitine [cytosol] ⇌ l-carnitine [cytosol] + elaidic carnitine [mitochondrion]
   Genes: Slc25a20

34. HMR 2670
   l-carnitine [cytosol] + octadecenoylcarnitine(11) [mitochondrion] ⇌ l-carnitine [mitochondrion] + octadecenoylcarnitine(11) [cytosol]
   Genes: Slc25a20

35. Carnitine O-Acetyltransferase
   l-carnitine + 9e-octadecenoic acid ⇌ CoA + elaidic carnitine  (mitochondrion)
   Genes: Crat or Cpt2

36. Carnitine O-Acetyltransferase
   l-carnitine + (7Z)-octadecenoyl-CoA ⇌ CoA + octadecenoylcarnitine(11)  (mitochondrion)
   Genes: Crat or Cpt2

37. HMR 2673
   l-carnitine [mitochondrion] + linoelaidyl carnitine [cytosol] ⇌ l-carnitine [cytosol] + linoelaidyl carnitine [mitochondrion]
   Genes: Slc25a20

38. HMR 2676
   l-carnitine [cytosol] + nonadecanoylcarnitine [mitochondrion] ⇌ l-carnitine [mitochondrion] + nonadecanoylcarnitine [cytosol]
   Genes: Slc25a20

39. Carnitine O-Acetyltransferase
   CoA + nonadecanoylcarnitine ⇌ l-carnitine + nonadecanoyl coenzyme a  (mitochondrion)
   Genes: Crat or Cpt2

40. HMR 2679
   l-carnitine [cytosol] + arachidyl carnitine [mitochondrion] ⇌ l-carnitine [mitochondrion] + arachidyl carnitine [cytosol]
   Genes: Slc25a20

41. HMR 2682
   l-carnitine [cytosol] + eicosenoylcarnitine(7) [mitochondrion] ⇌ l-carnitine [mitochondrion] + eicosenoylcarnitine(7) [cytosol]
   Genes: Slc25a20

42. Carnitine O-Acetyltransferase
   l-carnitine + 13z-eicosenoyl coenzyme a ⇌ CoA + eicosenoylcarnitine(7)  (mitochondrion)
   Genes: Crat or Cpt2

43. HMR 2685
   l-carnitine [cytosol] + eicosenoylcarnitine(9) [mitochondrion] ⇌ l-carnitine [mitochondrion] + eicosenoylcarnitine(9) [cytosol]
   Genes: Slc25a20

44. Carnitine O-Acetyltransferase
   l-carnitine + 11z-eicosenoyl coenzyme a ⇌ CoA + eicosenoylcarnitine(9)  (mitochondrion)
   Genes: Crat or Cpt2

45. HMR 2688
   l-carnitine [cytosol] + eicosenoylcarnitine(11) [mitochondrion] ⇌ l-carnitine [mitochondrion] + eicosenoylcarnitine(11) [cytosol]
   Genes: Slc25a20

46. Carnitine O-Acetyltransferase
   l-carnitine + 9z-eicosenoyl coenzyme a ⇌ CoA + eicosenoylcarnitine(11)  (mitochondrion)
   Genes: Crat or Cpt2

47. HMR 2691
   l-carnitine [mitochondrion] + 8z,11z-eicosadienoylcarnitine [cytosol] ⇌ l-carnitine [cytosol] + 8z,11z-eicosadienoylcarnitine [mitochondrion]
   Genes: Slc25a20

48. Carnitine O-Acetyltransferase
   l-carnitine + 8z,11z-eicosadienoyl coenzyme a ⇌ CoA + 8z,11z-eicosadienoylcarnitine  (mitochondrion)
   Genes: Crat or Cpt2

49. HMR 2695
   l-carnitine [mitochondrion] + 5z,8z,11z-eicosatrienoylcarnitine [cytosol] ⇌ l-carnitine [cytosol] + 5z,8z,11z-eicosatrienoylcarnitine [mitochondrion]
   Genes: Slc25a20

50. Carnitine O-Acetyltransferase
   l-carnitine + 5z,8z,11z-eicosatrienoyl coenzyme a ⇌ CoA + 5z,8z,11z-eicosatrienoylcarnitine  (mitochondrion)
   Genes: Crat or Cpt2

51. HMR 2700
   l-carnitine [cytosol] + heneicosanoylcarnitine [mitochondrion] ⇌ l-carnitine [mitochondrion] + heneicosanoylcarnitine [cytosol]
   Genes: Slc25a20

52. Carnitine O-Acetyltransferase
   CoA + heneicosanoylcarnitine ⇌ l-carnitine + heneicosanoyl coenzyme a  (mitochondrion)
   Genes: Crat or Cpt2

53. HMR 2703
   l-carnitine [cytosol] + docosanoylcarnitine [mitochondrion] ⇌ l-carnitine [mitochondrion] + docosanoylcarnitine [cytosol]
   Genes: Slc25a20

54. Carnitine O-Acetyltransferase
   CoA + docosanoylcarnitine ⇌ l-carnitine + docosanoyl coenzyme a  (mitochondrion)
   Genes: Crat or Cpt2

55. HMR 2706
   l-carnitine [cytosol] + docosenoylcarnitine [mitochondrion] ⇌ l-carnitine [mitochondrion] + docosenoylcarnitine [cytosol]
   Genes: Slc25a20

56. Carnitine O-Acetyltransferase
   l-carnitine + Docosenoyl-CoA ⇌ CoA + docosenoylcarnitine  (mitochondrion)
   Genes: Crat or Cpt2

57. HMR 2709
   l-carnitine [cytosol] + docosenoylcarnitine(11) [mitochondrion] ⇌ l-carnitine [mitochondrion] + docosenoylcarnitine(11) [cytosol]
   Genes: Slc25a20

58. Carnitine O-Acetyltransferase
   l-carnitine + 11z-docosenoyl coenzyme a ⇌ CoA + docosenoylcarnitine(11)  (mitochondrion)
   Genes: Crat or Cpt2

59. HMR 2712
   l-carnitine [cytosol] + octadecatrienoylcarnitine [mitochondrion] ⇌ l-carnitine [mitochondrion] + octadecatrienoylcarnitine [cytosol]
   Genes: Slc25a20

60. Carnitine O-Acetyltransferase
   CoA + octadecatrienoylcarnitine ⇌ l-carnitine + (9Z,12Z,15Z-Octadecatrienoyl) coenzyme A  (mitochondrion)
   Genes: Crat or Cpt2

61. HMR 2715
   l-carnitine [mitochondrion] + stearidonyl carnitine [cytosol] ⇌ l-carnitine [cytosol] + stearidonyl carnitine [mitochondrion]
   Genes: Slc25a20

62. HMR 2718
   l-carnitine [mitochondrion] + eicosatetranoyl carnitine [cytosol] ⇌ l-carnitine [cytosol] + eicosatetranoyl carnitine [mitochondrion]
   Genes: Slc25a20

63. HMR 2722
   l-carnitine [mitochondrion] + O-timnodonyl-L-carnitine [cytosol] ⇌ l-carnitine [cytosol] + O-timnodonyl-L-carnitine [mitochondrion]
   Genes: Slc25a20

64. HMR 2727
   l-carnitine [mitochondrion] + clupanodonyl carnitine [cytosol] ⇌ l-carnitine [cytosol] + clupanodonyl carnitine [mitochondrion]
   Genes: Slc25a20

65. HMR 2731
   l-carnitine [cytosol] + cervonyl carnitine [mitochondrion] ⇌ l-carnitine [mitochondrion] + cervonyl carnitine [cytosol]
   Genes: Slc25a20

66. HMR 2734
   l-carnitine [mitochondrion] + 11z,14z,17z-eicosatrienoylcarnitine [cytosol] ⇌ l-carnitine [cytosol] + 11z,14z,17z-eicosatrienoylcarnitine [mitochondrion]
   Genes: Slc25a20

67. Carnitine O-Acetyltransferase
   l-carnitine + 11z,14z,17z-eicosatrienoyl coenzyme a ⇌ CoA + 11z,14z,17z-eicosatrienoylcarnitine  (mitochondrion)
   Genes: Crat or Cpt2

68. HMR 2737
   l-carnitine [mitochondrion] + 13z,16z,19z-docosatrienoylcarnitine [cytosol] ⇌ l-carnitine [cytosol] + 13z,16z,19z-docosatrienoylcarnitine [mitochondrion]
   Genes: Slc25a20

69. Carnitine O-Acetyltransferase
   l-carnitine + 13z,16z,19z-docosatrienoyl coenzyme a ⇌ CoA + 13z,16z,19z-docosatrienoylcarnitine  (mitochondrion)
   Genes: Crat or Cpt2

70. HMR 2740
   l-carnitine [mitochondrion] + 10z,13z,16z,19z-docosatetraenoylcarnitine [cytosol] ⇌ l-carnitine [cytosol] + 10z,13z,16z,19z-docosatetraenoylcarnitine [mitochondrion]
   Genes: Slc25a20

71. Carnitine O-Acetyltransferase
   l-carnitine + 10z,13z,16z,19z-docosatetraenoyl coenzyme a ⇌ CoA + 10z,13z,16z,19z-docosatetraenoylcarnitine  (mitochondrion)
   Genes: Crat or Cpt2

72. HMR_2744
   l-carnitine [cytosol] + linoleyl carnitine [mitochondrion] ⇌ l-carnitine [mitochondrion] + linoleyl carnitine [cytosol]
   Genes: Slc25a20

73. HMR_2748
   l-carnitine [cytosol] + gamma-linolenyl carnitine [mitochondrion] ⇌ l-carnitine [mitochondrion] + gamma-linolenyl carnitine [cytosol]
   Genes: Slc25a20

74. HMR 2753
   l-carnitine [cytosol] + O-dihomo-gamma-linolenyl-L-carnitine [mitochondrion] ⇌ l-carnitine [mitochondrion] + O-dihomo-gamma-linolenyl-L-carnitine [cytosol]
   Genes: Slc25a20

75. HMR 2757
   l-carnitine [cytosol] + c20:4 carnitine [mitochondrion] ⇌ l-carnitine [mitochondrion] + c20:4 carnitine [cytosol]
   Genes: Slc25a20

76. HMR 2760
   l-carnitine [cytosol] + Docosa-4,7,10,13,16-pentaenoyl carnitine [mitochondrion] ⇌ l-carnitine [mitochondrion] + Docosa-4,7,10,13,16-pentaenoyl carnitine [cytosol]
   Genes: Slc25a20

77. HMR 2764
   l-carnitine [mitochondrion] + Docosa-4,7,10,13,16-pentaenoyl carnitine [cytosol] ⇌ l-carnitine [cytosol] + Docosa-4,7,10,13,16-pentaenoyl carnitine [mitochondrion]
   Genes: Slc25a20

78. HMR 2769
   l-carnitine [cytosol] + 11z,14z-eicosadienoylcarnitine [mitochondrion] ⇌ l-carnitine [mitochondrion] + 11z,14z-eicosadienoylcarnitine [cytosol]
   Genes: Slc25a20

79. Carnitine O-Acetyltransferase
   l-carnitine + (11z,14z)-icosadienoyl coenzyme a ⇌ CoA + 11z,14z-eicosadienoylcarnitine  (mitochondrion)
   Genes: Crat or Cpt2

80. HMR 2772
   l-carnitine [mitochondrion] + 13z,16z-docosadienoylcarnitine [cytosol] ⇌ l-carnitine [cytosol] + 13z,16z-docosadienoylcarnitine [mitochondrion]
   Genes: Slc25a20

81. Carnitine O-Acetyltransferase
   l-carnitine + 13z,16z-docosadienoyl coenzyme a ⇌ CoA + H+ + 13z,16z-docosadienoylcarnitine  (mitochondrion)
   Genes: Crat or Cpt2

82. HMR 2775
   l-carnitine [mitochondrion] + 10z,13z,16z-docosatrienoylcarnitine [cytosol] ⇌ l-carnitine [cytosol] + 10z,13z,16z-docosatrienoylcarnitine [mitochondrion]
   Genes: Slc25a20

83. Carnitine O-Acetyltransferase
   l-carnitine + 10z,13z,16z-docosatrienoyl coenzyme a ⇌ CoA + 10z,13z,16z-docosatrienoylcarnitine  (mitochondrion)
   Genes: Crat or Cpt2

84. carnitine/acyl carnitine translocase, peroxisome
   l-carnitine [cytosol] + c20:4 carnitine [peroxisome] → l-carnitine [peroxisome] + c20:4 carnitine [cytosol]

85. Mitochondrial Carrier (Mc) Tcdb:2.A.29.8.3
   l-carnitine [mitochondrion] + octanoyl carnitine [cytosol] ⇌ l-carnitine [cytosol] + octanoyl carnitine [mitochondrion]
   Genes: Slc25a20

86. Mitochondrial Carrier (Mc) Tcdb:2.A.29.8.3
   l-carnitine [mitochondrion] + L-Palmitoylcarnitine [cytosol] ⇌ l-carnitine [cytosol] + L-Palmitoylcarnitine [mitochondrion]
   Genes: Slc25a20

87. Mitochondrial Carrier (Mc) Tcdb:2.A.29.8.3
   l-carnitine [mitochondrion] + propionyl-carnitine [cytosol] ⇌ l-carnitine [cytosol] + propionyl-carnitine [mitochondrion]
   Genes: Slc25a20

88. Mitochondrial Carrier (Mc) Tcdb:2.A.29.8.3
   butyryl carnitine [cytosol] + l-carnitine [mitochondrion] ⇌ l-carnitine [cytosol] + butyryl carnitine [mitochondrion]
   Genes: Slc25a20

89. acetate mitochondrial transport via proton symport
   H+ [cytosol] + acetate [cytosol] ⇌ H+ [mitochondrion] + acetate [mitochondrion]
   Genes: Slc16a1

90. adenosine facilated transport in mitochondria
   adenosine [cytosol] ⇌ adenosine [mitochondrion]
   Genes: LOC100754792

91. diffusion of S-Adenosyl-L-homocysteine
   s-adenosyl-l-homocysteine [mitochondrion] ⇌ s-adenosyl-l-homocysteine [cytosol]

92. S-Adenosyl-L-methionine reversible transport, mitochondrial
   s-adenosyl-l-methionine [cytosol] + s-adenosyl-l-homocysteine [mitochondrion] ⇌ s-adenosyl-l-homocysteine [cytosol] + s-adenosyl-l-methionine [mitochondrion]
   Genes: Slc25a26

93. diffusion of S-Adenosyl-L-methionine
   s-adenosyl-l-methionine [cytosol] ⇌ s-adenosyl-l-methionine [mitochondrion]
   Genes: Slc25a26

94. aldosterone intracellular transport
   aldstrn c [cytosol] ⇌ aldstrn c [mitochondrion]

95. L-asparagine transport, mitochondrial
   l-asparagine [cytosol] → l-asparagine [mitochondrion]

96. ADP/ATP transporter, mitochondrial, EC 2.7.4.6
   adp c10h12n5o10p2 [cytosol] + atp c10h12n5o13p3 [mitochondrion] → atp c10h12n5o13p3 [cytosol] + adp c10h12n5o10p2 [mitochondrion]
   Genes: Slc25a31 or Slc25a5 or Slc25a4 or Slc25a42 or LOC100761654

97. (R)-3-Hydroxybutanoate mitochondrial transport via H+ symport
   H+ [cytosol] + (r)-3-hydroxybutanoate [cytosol] ⇌ H+ [mitochondrion] + (r)-3-hydroxybutanoate [mitochondrion]

98. BiGGEx08
   nicotinamide [mitochondrion] ⇌ nicotinamide [extracellular space]
   Genes: Abcc4 or Abcc5

99. Butyrate mitochondrial transport via proton symport, reversible
   H+ [cytosol] + butyrate (n-c4:0) [cytosol] ⇌ H+ [mitochondrion] + butyrate (n-c4:0) [mitochondrion]
   Genes: Slc16a1

100. Cob(II)alamine transport, mitochondrial
   cob ii alamin c62h88con13o14p [cytosol] → cob ii alamin c62h88con13o14p [mitochondrion]
   Genes: Mmaa

101. choline transport via diffusion (cytosol to mitochondria)
   H+ [mitochondrion] + choline c5h14no [cytosol] ⇌ H+ [cytosol] + choline c5h14no [mitochondrion]
   Genes: Slc44a1

102. cholesterol intracellular transport
   chsterol c [lysosome] ⇌ chsterol c [mitochondrion]
   Genes: Stard3

103. cholesterol intracellular transport
   chsterol c [endoplasmic reticulum] ⇌ chsterol c [mitochondrion]
   Genes: Stard3

104. cholesterol intracellular transport
   chsterol c [cytosol] ⇌ chsterol c [mitochondrion]
   Genes: Stard3

105. CTP diffusion in mitochondrion
   ctp c9h12n3o14p3 [cytosol] ⇌ ctp c9h12n3o14p3 [mitochondrion]
   Genes: Slc25a36

106. Cyanide transport via diffusion (mitochondrial)
   hydrogen cyanide [cytosol] ⇌ hydrogen cyanide [mitochondrion]

107. cytidine facilated transport in mitochondria
   cytidine [cytosol] ⇌ cytidine [mitochondrion]
   Genes: LOC100754792

108. diacylglycerol mitochondrion transport
   Diacylglycerol [cytosol] → Diacylglycerol [mitochondrion]
   Genes: LOC100765800 or LOC100766093

109. deoxycytidine facilated transport in mitochondria
   deoxycytidine [cytosol] ⇌ deoxycytidine [mitochondrion]
   Genes: LOC100754792

110. lipid, flip-flop intracellular transport
   all trans decaprenyl diphosphate [cytosol] ⇌ all trans decaprenyl diphosphate [mitochondrion]

111. deoyguanosine transport in mitochondria
   deoxyguanosine [cytosol] ⇌ deoxyguanosine [mitochondrion]

112. D-lactate transport, mitochondrial
   H+ [cytosol] + (r)-lactate [cytosol] ⇌ H+ [mitochondrion] + (r)-lactate [mitochondrion]
   Genes: Slc16a1

113. dATP transport via ADP antiport
   adp c10h12n5o10p2 [mitochondrion] + datp c10h12n5o12p3 [cytosol] → adp c10h12n5o10p2 [cytosol] + datp c10h12n5o12p3 [mitochondrion]
   Genes: Slc25a19

114. dATP transport via ATP antiport
   atp c10h12n5o13p3 [mitochondrion] + datp c10h12n5o12p3 [cytosol] → atp c10h12n5o13p3 [cytosol] + datp c10h12n5o12p3 [mitochondrion]
   Genes: Slc25a19

115. dUTP transport via ADP antiport
   adp c10h12n5o10p2 [mitochondrion] + dutp c9h11n2o14p3 [cytosol] → adp c10h12n5o10p2 [cytosol] + dutp c9h11n2o14p3 [mitochondrion]
   Genes: Slc25a19

116. dUTP transport via ATP antiport
   atp c10h12n5o13p3 [mitochondrion] + dutp c9h11n2o14p3 [cytosol] → atp c10h12n5o13p3 [cytosol] + dutp c9h11n2o14p3 [mitochondrion]
   Genes: Slc25a19

117. dTTP transport via ATP antiport
   atp c10h12n5o13p3 [mitochondrion] + dttp c10h13n2o14p3 [cytosol] → atp c10h12n5o13p3 [cytosol] + dttp c10h13n2o14p3 [mitochondrion]
   Genes: Slc25a19

118. dTTP transport via ADP antiport
   adp c10h12n5o10p2 [mitochondrion] + dttp c10h13n2o14p3 [cytosol] → adp c10h12n5o10p2 [cytosol] + dttp c10h13n2o14p3 [mitochondrion]
   Genes: Slc25a19

119. dCTP transport via ADP antiport
   adp c10h12n5o10p2 [mitochondrion] + dctp c9h12n3o13p3 [cytosol] → adp c10h12n5o10p2 [cytosol] + dctp c9h12n3o13p3 [mitochondrion]
   Genes: Slc25a19

120. dCTP transport via ATP antiport
   atp c10h12n5o13p3 [mitochondrion] + dctp c9h12n3o13p3 [cytosol] → atp c10h12n5o13p3 [cytosol] + dctp c9h12n3o13p3 [mitochondrion]
   Genes: Slc25a19

121. dGTP transport via ATP antiport
   atp c10h12n5o13p3 [mitochondrion] + dgtp c10h12n5o13p3 [cytosol] → atp c10h12n5o13p3 [cytosol] + dgtp c10h12n5o13p3 [mitochondrion]
   Genes: Slc25a19

122. dGTP transport via ADP antiport
   adp c10h12n5o10p2 [mitochondrion] + dgtp c10h12n5o13p3 [cytosol] → adp c10h12n5o10p2 [cytosol] + dgtp c10h12n5o13p3 [mitochondrion]
   Genes: Slc25a19

123. iron (II) transport
   H+ [cytosol] + iron (fe2+) [cytosol] → H+ [mitochondrion] + iron (fe2+) [mitochondrion]
   Genes: Slc25a37 or Slc25a28

124. formate mitochondrial transport
   formate [mitochondrion] ⇌ formate [cytosol]

125. Fumarate:sulfite antiport, mitochondrial
   fumarate [cytosol] + sulfite [mitochondrion] ⇌ sulfite [cytosol] + fumarate [mitochondrion]
   Genes: Slc25a10

126. Fumarate:sulfate antiport, mitochondrial
   fumarate [cytosol] + sulfate [mitochondrion] ⇌ sulfate [cytosol] + fumarate [mitochondrion]
   Genes: Slc25a10

127. fumarate transport, mitochondrial
   fumarate [cytosol] + phosphate [mitochondrion] ⇌ phosphate [cytosol] + fumarate [mitochondrion]
   Genes: Slc25a10

128. Fumarate:thiosulfate antiport, mitochondrial
   fumarate [cytosol] + thiosulfate [mitochondrion] ⇌ fumarate [mitochondrion] + thiosulfate [cytosol]
   Genes: Slc25a10

129. Dicarboxylate/tricarboxylate carrier (fum:succ), mitochondrial
   fumarate [cytosol] + succinate [mitochondrion] ⇌ succinate [cytosol] + fumarate [mitochondrion]
   Genes: Slc25a10

130. Dicarboxylate/tricarboxylate carrier (fum:mal-L), mitochondrial
   fumarate [cytosol] + (s)-malate(2-) [mitochondrion] ⇌ (s)-malate(2-) [cytosol] + fumarate [mitochondrion]
   Genes: Slc25a10

131. alpha-ketoglutarate/malate transporter
   2-oxoglutarate [mitochondrion] + (s)-malate(2-) [cytosol] ⇌ 2-oxoglutarate [cytosol] + (s)-malate(2-) [mitochondrion]
   Genes: Slc25a11 or Slc25a10

132. Mitochondrial Carrier (MC) TCDB:2.A.29.7.2
   2-oxoglutarate [cytosol] + cis-aconitate [mitochondrion] ⇌ 2-oxoglutarate [mitochondrion] + cis-aconitate [cytosol]
   Genes: Slc25a1

133. Mitochondrial Carrier (MC) TCDB:2.A.29.7.2
   cis-aconitate [cytosol] + citrate [mitochondrion] ⇌ citrate [cytosol] + cis-aconitate [mitochondrion]
   Genes: Slc25a1

134. Mitochondrial Carrier (MC) TCDB:2.A.29.7.2
   cis-aconitate [cytosol] + isocitrate [mitochondrion] ⇌ cis-aconitate [mitochondrion] + isocitrate [cytosol]
   Genes: Slc25a1

135. Mitochondrial Carrier (MC) TCDB:2.A.29.7.2
   cis-aconitate [mitochondrion] + (s)-malate(2-) [cytosol] ⇌ cis-aconitate [cytosol] + (s)-malate(2-) [mitochondrion]
   Genes: Slc25a1

136. Mitochondrial Carrier (MC) TCDB:2.A.29.7.2
   cis-aconitate [mitochondrion] + oxalate [cytosol] ⇌ cis-aconitate [cytosol] + oxalate [mitochondrion]
   Genes: Slc25a1

137. Mitochondrial Carrier (MC) TCDB:2.A.29.7.2
   cis-aconitate [mitochondrion] + phosphoenolpyruvate [cytosol] ⇌ cis-aconitate [cytosol] + phosphoenolpyruvate [mitochondrion]
   Genes: Slc25a1

138. Mitochondrial Carrier (MC) TCDB:2.A.29.7.2
   succinate [cytosol] + cis-aconitate [mitochondrion] ⇌ succinate [mitochondrion] + cis-aconitate [cytosol]
   Genes: Slc25a1

139. succinate transport, mitochondrial
   succinate [cytosol] + phosphate [mitochondrion] ⇌ phosphate [cytosol] + succinate [mitochondrion]
   Genes: Slc25a10

140. Dicarboxylate/tricarboxylate carrier (akg:succ), mitochondrial
   2-oxoglutarate [cytosol] + succinate [mitochondrion] ⇌ 2-oxoglutarate [mitochondrion] + succinate [cytosol]
   Genes: Slc25a10

141. Transport of Glutarate, Mitochondrial
   2-oxoglutarate [mitochondrion] + glutarate [cytosol] ⇌ 2-oxoglutarate [cytosol] + glutarate [mitochondrion]
   Genes: Slc22a8

142. Mitochondrial Carrier (MC) TCDB:2.A.29.7.2
   2-oxoglutarate [cytosol] + citrate [mitochondrion] ⇌ 2-oxoglutarate [mitochondrion] + citrate [cytosol]
   Genes: Slc25a1

143. Mitochondrial Carrier (MC) TCDB:2.A.29.7.2
   2-oxoglutarate [cytosol] + cis-aconitate(3-); (1z)-prop-1-ene-1,2,3-tricarboxylat [mitochondrion] ⇌ 2-oxoglutarate [mitochondrion] + cis-aconitate(3-); (1z)-prop-1-ene-1,2,3-tricarboxylat [cytosol]
   Genes: Slc25a1

144. Mitochondrial Carrier (MC) TCDB:2.A.29.7.2
   citrate [mitochondrion] + cis-aconitate(3-); (1z)-prop-1-ene-1,2,3-tricarboxylat [cytosol] ⇌ citrate [cytosol] + cis-aconitate(3-); (1z)-prop-1-ene-1,2,3-tricarboxylat [mitochondrion]
   Genes: Slc25a1

145. Mitochondrial Carrier (MC) TCDB:2.A.29.7.2
   succinate [cytosol] + cis-aconitate(3-); (1z)-prop-1-ene-1,2,3-tricarboxylat [mitochondrion] ⇌ succinate [mitochondrion] + cis-aconitate(3-); (1z)-prop-1-ene-1,2,3-tricarboxylat [cytosol]
   Genes: Slc25a1

146. Mitochondrial Carrier (MC) TCDB:2.A.29.7.2
   (s)-malate(2-) [cytosol] + cis-aconitate(3-); (1z)-prop-1-ene-1,2,3-tricarboxylat [mitochondrion] ⇌ (s)-malate(2-) [mitochondrion] + cis-aconitate(3-); (1z)-prop-1-ene-1,2,3-tricarboxylat [cytosol]
   Genes: Slc25a1

147. Mitochondrial Carrier (MC) TCDB:2.A.29.7.2
   oxalate [cytosol] + cis-aconitate(3-); (1z)-prop-1-ene-1,2,3-tricarboxylat [mitochondrion] ⇌ oxalate [mitochondrion] + cis-aconitate(3-); (1z)-prop-1-ene-1,2,3-tricarboxylat [cytosol]
   Genes: Slc25a1

148. Mitochondrial Carrier (MC) TCDB:2.A.29.7.2
   H+ [cytosol] + 2-oxoglutarate [mitochondrion] + cis-aconitate(3-); (1z)-prop-1-ene-1,2,3-tricarboxylat [cytosol] → H+ [mitochondrion] + 2-oxoglutarate [cytosol] + cis-aconitate(3-); (1z)-prop-1-ene-1,2,3-tricarboxylat [mitochondrion]
   Genes: Slc25a1

149. Mitochondrial Carrier (MC) TCDB:2.A.29.7.2
   phosphoenolpyruvate [cytosol] + cis-aconitate(3-); (1z)-prop-1-ene-1,2,3-tricarboxylat [mitochondrion] ⇌ phosphoenolpyruvate [mitochondrion] + cis-aconitate(3-); (1z)-prop-1-ene-1,2,3-tricarboxylat [cytosol]
   Genes: Slc25a1

150. Mitochondrial Carrier (MC) TCDB:2.A.29.7.2
   H+ [cytosol] + succinate [mitochondrion] + cis-aconitate(3-); (1z)-prop-1-ene-1,2,3-tricarboxylat [cytosol] → H+ [mitochondrion] + succinate [cytosol] + cis-aconitate(3-); (1z)-prop-1-ene-1,2,3-tricarboxylat [mitochondrion]
   Genes: Slc25a1

151. Mitochondrial Carrier (MC) TCDB:2.A.29.2.2
   succinate [cytosol] + sulfate [mitochondrion] ⇌ succinate [mitochondrion] + sulfate [cytosol]
   Genes: Slc25a10

152. Malate:sulfate antiport, mitochondrial
   sulfate [mitochondrion] + (s)-malate(2-) [cytosol] ⇌ sulfate [cytosol] + (s)-malate(2-) [mitochondrion]
   Genes: Slc25a10

153. citrate transport, mitochondrial
   citrate [cytosol] + (s)-malate(2-) [mitochondrion] ⇌ citrate [mitochondrion] + (s)-malate(2-) [cytosol]
   Genes: Slc25a1

154. citrate transport, mitochondrial
   citrate [cytosol] + phosphoenolpyruvate [mitochondrion] ⇌ citrate [mitochondrion] + phosphoenolpyruvate [cytosol]
   Genes: Slc25a1

155. Citrate/succinate carrier, mitochondrial
   succinate [mitochondrion] + citrate [cytosol] ⇌ succinate [cytosol] + citrate [mitochondrion]
   Genes: Slc25a1

156. Isocitrate/citrate carrier, mitochondrial
   citrate [cytosol] + isocitrate [mitochondrion] ⇌ citrate [mitochondrion] + isocitrate [cytosol]
   Genes: Slc25a1

157. Mitochondrial Carrier (MC) TCDB:2.A.29.7.2
   citrate [mitochondrion] + oxalate [cytosol] ⇌ citrate [cytosol] + oxalate [mitochondrion]
   Genes: Slc25a1

158. HMR 4964
   H+ [cytosol] + citrate [cytosol] + (s)-malate(2-) [mitochondrion] → H+ [mitochondrion] + citrate [mitochondrion] + (s)-malate(2-) [cytosol]
   Genes: Slc25a1

159. Malate:sulfite antiport, mitochondrial
   sulfite [mitochondrion] + (s)-malate(2-) [cytosol] ⇌ sulfite [cytosol] + (s)-malate(2-) [mitochondrion]
   Genes: Slc25a10

160. malate transport, mitochondrial
   phosphate [mitochondrion] + (s)-malate(2-) [cytosol] ⇌ phosphate [cytosol] + (s)-malate(2-) [mitochondrion]
   Genes: Slc25a10

Subsystem: TRANSPORT, MITOCHONDRIAL